Path2Models BMID000000141313: genome-scale metabolic model of Xanthomonas oryzae pv. oryzae (strain MAFF 311018)
Generated automatically from KEGG and MetaCyc with the SuBliMinaL Toolbox for the Path2Models project (PMID 24180668). The file also holds 2131 placeholder transport steps without genes, one for each metabolite, which are not listed.

The model has 2125 reactions, 4196 metabolites and 1529 genes. Metabolites by compartment: intracellular 2082, extracellular 2081, biomass 33.
The model assigns no subsystems; reactions are grouped by the KEGG pathway of their KEGG reaction, so a group may be only a fragment of its pathway. Arrows are two-way because the pipeline did not curate directions.

Subsystems (reactions, genes):
- Reactions with no subsystem: 862, 555
- Purine metabolism: 90, 101
- Pyrimidine metabolism: 65, 70
- Arginine and proline metabolism: 51, 62
- Glycolysis / Gluconeogenesis: 43, 62
- Pyruvate metabolism: 42, 59
- Porphyrin and chlorophyll metabolism: 42, 42
- Cysteine and methionine metabolism: 41, 51
- Glycine, serine and threonine metabolism: 34, 65
- Fatty acid degradation: 34, 27
- Phenylalanine, tyrosine and tryptophan biosynthesis: 32, 43
- Starch and sucrose metabolism: 30, 47
- Amino sugar and nucleotide sugar metabolism: 30, 42
- Carbon fixation pathways in prokaryotes: 30, 64
- Fatty acid biosynthesis: 30, 21
- Methane metabolism: 29, 51
- Folate biosynthesis: 29, 27
- Pentose phosphate pathway: 27, 45
- Valine, leucine and isoleucine degradation: 27, 33
- Butanoate metabolism: 27, 40
- Alanine, aspartate and glutamate metabolism: 27, 47
- One carbon pool by folate: 27, 30
- Glycerophospholipid metabolism: 27, 34
- Citrate cycle (TCA cycle): 26, 40
- Tryptophan metabolism: 26, 25
- Benzoate degradation: 25, 33
- Fatty acid elongation: 25, 15
- Glyoxylate and dicarboxylate metabolism: 24, 52
- Valine, leucine and isoleucine biosynthesis: 24, 26
- Tyrosine metabolism: 23, 24
- Nicotinate and nicotinamide metabolism: 23, 29
- Pantothenate and CoA biosynthesis: 22, 31
- Histidine metabolism: 22, 31
- Phenylalanine metabolism: 22, 24
- Aminoacyl-tRNA biosynthesis: 22, 47
- Ubiquinone and other terpenoid-quinone biosynthesis: 20, 16
- Carbon fixation in photosynthetic organisms: 19, 25
- Galactose metabolism: 19, 20
- Glutathione metabolism: 19, 37
- Propanoate metabolism: 18, 21
- Vitamin B6 metabolism: 18, 13
- Fructose and mannose metabolism: 17, 22
- Pentose and glucuronate interconversions: 17, 22
- Terpenoid backbone biosynthesis: 17, 25
- Lysine biosynthesis: 17, 30
- Biotin metabolism: 16, 18
- Aminobenzoate degradation: 15, 17
- Sulfur metabolism: 15, 20
- Chlorocyclohexane and chlorobenzene degradation: 15, 6
- Peptidoglycan biosynthesis: 14, 23
- Riboflavin metabolism: 14, 18
- beta-Alanine metabolism: 13, 14
- Lipopolysaccharide biosynthesis: 13, 24
- Biosynthesis of unsaturated fatty acids: 12, 15
- alpha-Linolenic acid metabolism: 12, 12
- Toluene degradation: 12, 9
- Chloroalkane and chloroalkene degradation: 12, 10
- Selenocompound metabolism: 11, 12
- Cyanoamino acid metabolism: 10, 19
- Thiamine metabolism: 10, 11
- Inositol phosphate metabolism: 9, 9
- Lysine degradation: 9, 15
- Dioxin degradation: 8, 4
- Nitrogen metabolism: 7, 21
- Streptomycin biosynthesis: 7, 13
- Ascorbate and aldarate metabolism: 6, 10
- Taurine and hypotaurine metabolism: 6, 9
- D-Glutamine and D-glutamate metabolism: 6, 18
- Glycerolipid metabolism: 6, 10
- Geraniol degradation: 6, 6
- C5-Branched dibasic acid metabolism: 6, 10
- Styrene degradation: 6, 8
- Tropane, piperidine and pyridine alkaloid biosynthesis: 6, 7
- Ether lipid metabolism: 6, 3
- Xylene degradation: 6, 5
- Steroid degradation: 6, 1
- Polycyclic aromatic hydrocarbon degradation: 5, 8
- Synthesis and degradation of ketone bodies: 4, 8
- Glucosinolate biosynthesis: 4, 5
- Polyketide sugar unit biosynthesis: 4, 8
- Arachidonic acid metabolism: 4, 5
- Lipoic acid metabolism: 4, 2
- Caprolactam degradation: 4, 6
- Glycosaminoglycan degradation: 4, 2
- Penicillin and cephalosporin biosynthesis: 3, 6
- Isoquinoline alkaloid biosynthesis: 3, 4
- Phosphonate and phosphinate metabolism: 3, 4
- Butirosin and neomycin biosynthesis: 3, 4
- Linoleic acid metabolism: 3, 4
- Nitrotoluene degradation: 3, 1
- Limonene and pinene degradation: 3, 3
- Retinol metabolism: 3, 7
- Novobiocin biosynthesis: 2, 5
- Fluorobenzoate degradation: 2, 1
- D-Alanine metabolism: 2, 6
- Naphthalene degradation: 2, 4
- Ethylbenzene degradation: 2, 2
- Zeatin biosynthesis: 2, 2
- Sphingolipid metabolism: 2, 1
- Glycosphingolipid biosynthesis - ganglio series: 2, 1
- Phenylpropanoid biosynthesis: 2, 5
- Atrazine degradation: 2, 1
- Benzoxazinoid biosynthesis: 1, 3
- Biosynthesis of vancomycin group antibiotics: 1, 2
- Tetracycline biosynthesis: 1, 4
- Aflatoxin biosynthesis: 1, 4
- Biosynthesis of type II polyketide products: 1, 1
- N-Glycan biosynthesis: 1, 1
- Biosynthesis of ansamycins: 1, 1
- Bisphenol degradation: 1, 1

Biomass reaction BIOMASS_REACTION: glycine + L-tyrosine zwitterion + L-aspartate(1-) + L-lysinium(1+) + L-threonine zwitterion + L-isoleucine zwitterion + L-leucine zwitterion + L-valine zwitterion + L-argininium(1+) + L-asparagine zwitterion + glutamate(1-) + L-glutamine zwitterion + L-proline + L-histidine zwitterion + L-alanine zwitterion + L-serine + L-cysteine zwitterion + L-methionine zwitterion + L-phenylalanine + L-tryptophan zwitterion + AMP + GMP(3-) + CMP + UMP(2-) + dAMP + dGMP(2-) + dCMP(2-) + dTMP + glycogen + ATP => ADP + phosphate + biomass